SRR9220105.asm1 (Gibbons-Lab/2021_microbiome_course_data): Glyoxylate Metabolism
Organism: an organism or community that the file does not name
6 reactions and 12 genes.
The model file names no subsystems; reactions are grouped by the subsystem or pathway that their identifiers have in BiGG, VMH, KEGG or MetaCyc, so a group may be only a fragment of its pathway.

1. 4HGLSD, EC 1.2.1.88
   L 4 Hydroxyglutamate semialdehyde + H2O + NAD+ <=> L erythro 4 Hydroxyglutamate + 2 H+ + NADH  (cytosol)
   Genes: k141_401_372
   Rhea 31243, 31244; KEGG R05051; MetaNetX MNXR95015

2. Dehydroglycine Hydratase (DHGLYH)
   Dehydroglycine + H2O + H+ => Glyoxylate + Ammonium  (cytosol)
   Genes: none (spontaneous)

3. Glyoxalate carboligase (GLXCL), EC 4.1.1.47
   2 Glyoxylate + H+ => 2-Hydroxy-3-oxopropanoate + CO2  (cytosol)
   Genes: k141_155_15 or k141_401_24
   Rhea 10136, 10137; KEGG R00013; MetaNetX MNXR100303

4. Glycolate dehydrogenase (NAD) (GLYCLTDx), EC 1.1.1.26, 1.1.1.29, 1.1.1.79
   Glyoxylate + H+ + NADH => Glycolate + NAD+  (cytosol)
   Genes: k141_280_6 or k141_395_6 or k141_401_380 or k141_420_235 or (k141_420_91 and k141_420_92) or (k141_420_91 and k141_420_92 and k141_420_93)
   Rhea 18229, 18230; KEGG R00717; MetaNetX MNXR100331

5. Glycolate dehydrogenase (NADP) (GLYCLTDy), EC 1.1.1.79
   Glyoxylate + H+ + NADPH => Glycolate + NADP+  (cytosol)
   Genes: k141_395_6 or k141_401_380
   Rhea 10992, 10993; KEGG R00465; MetaNetX MNXR100332

6. Glycerate kinase (GLYCK), EC 2.7.1.31
   ATP + (R)-Glycerate => 3-Phospho-D-glycerate + ADP + H+  (cytosol)
   Genes: k141_155_9 or k141_420_234
   Rhea 23516, 23517; KEGG R01514; MetaNetX MNXR100328